Folate biosynthesis in Methylomonas denitrificans
Subsystem of KBase model GCF_000785705.2, a genome-scale metabolic model of Methylomonas denitrificans. It holds 15 reactions and 16 genes.
The model file names no subsystems; reactions are grouped by the subsystem or pathway that their identifiers have in BiGG, VMH, KEGG or MetaCyc, so a group may be only a fragment of its pathway.

reaction | equation | compartment | EC | gene rule | PMID
5,6,7,8-tetrahydrobiopterin:NAD+ oxidoreductase | NADH + H+ + Dihydrobiopterin ⇌ NAD + Tetrahydrobiopterin | cytosol | 1.5.1.34, 1.6.99.7 | JT25_RS09625 | -
5,6,7,8-tetrahydrobiopterin:NADP+ oxidoreductase | NADPH + H+ + Dihydrobiopterin ⇌ NADP + Tetrahydrobiopterin | cytosol | 1.5.1.34 | JT25_RS09625 | -
chorismate:L-glutamine aminotransferase | L-Glutamine + Chorismate ⇌ L-Glutamate + ADC | cytosol | 2.6.1.85 | JT25_RS09890 or JT25_RS09890 or JT25_RS19370 | -
7,8-dihydropteroate:L-glutamate ligase (ADP-forming) | ATP + L-Glutamate + Dihydropteroate → ADP + Phosphate + H+ + Dihydrofolate | cytosol | 6.3.2.12, 6.3.2.17 | JT25_RS20725 | -
Tetrahydrofolate:L-glutamate gamma-ligase (ADP-forming) | ATP + L-Glutamate + Tetrahydrofolate → ADP + Phosphate + H+ + THF-L-glutamate | cytosol | 6.3.2.17 | JT25_RS20725 | -
4-amino-4-deoxychorismate pyruvate-lyase | ADC → Pyruvate + H+ + ABEE | cytosol | 4.1.3.38 | JT25_RS15395 | -
2-amino-4-hydroxy-6-hydroxymethyl-7,8-dihydropteridine-diphosphate:4-aminobenzoate 2-amino-4-hydroxydihydropteridine-6-methenyltransferase | ABEE + 2-Amino-4-hydroxy-6-hydroxymethyl-7-8-dihydropteridinediphosphate → PPi + H+ + Dihydropteroate | cytosol | 2.5.1.15 | JT25_RS17510 | -
2-amino-4-hydroxy-6-hydroxymethyl-7,8-dihydropteridine:4-aminobenzoate 2-amino-4-hydroxydihydropteridine-6-methenyltransferase | ABEE + 6-hydroxymethyl dihydropterin ⇌ H2O + Dihydropteroate | cytosol | 2.5.1.15 | JT25_RS17510 | -
GTP 8,9-hydrolase | H2O + GTP → Formamidopyrimidine nucleoside triphosphate | cytosol | 3.5.4.16 | JT25_RS16925 | -
formamidopyrimidine nucleoside triphosphate amidohydrolase | H2O + Formamidopyrimidine nucleoside triphosphate ⇌ Formate + H+ + 2,5-Diaminopyrimidine nucleoside triphosphate | cytosol | 3.5.4.16 | JT25_RS16925 | -
2,5-Diaminopyrimidine nucleoside triphosphate mutase | 2,5-Diaminopyrimidine nucleoside triphosphate ⇌ 2,5-Diamino-6-(5'-triphosphoryl-3',4'-trihydroxy-2'-oxopentyl)- amino-4-oxopyrimidine | cytosol | 3.5.4.16 | JT25_RS16925 | -
2-Amino-4-hydroxy-6-(erythro-1,2,3-trihydroxypropyl) dihydropteridine triphosphate hydrolase | 2,5-Diamino-6-(5'-triphosphoryl-3',4'-trihydroxy-2'-oxopentyl)- amino-4-oxopyrimidine → H2O + 7,8-Dihydroneopterin 3'-triphosphate | cytosol | 3.5.4.16 | JT25_RS16925 | -
2-Amino-4-hydroxy-6-(erythro-1,2,3-trihydroxypropyl) dihydropteridine triphosphate phosphohydrolase (alkaline optimum) | 3 H2O + 7,8-Dihydroneopterin 3'-triphosphate → 3 Phosphate + 3 H+ + Dihydroneopterin | cytosol | 3.1.3.1 | JT25_RS10195 and JT25_RS16685 and JT25_RS03590 and JT25_RS00210 and JT25_RS14475 and JT25_RS16030 | -
2-amino-4-hydroxy-6-(D-erythro-1,2,3-trihydroxypropyl)-7,8-dihydropteridine glycolaldehyde-lyase | Dihydroneopterin ⇌ Glycolaldehyde + 6-hydroxymethyl dihydropterin | cytosol | 4.1.2.25 | JT25_RS12975 | -
ATP:2-amino-4-hydroxy-6-hydroxymethyl-7,8-dihydropteridine 6'-pyrophosphotransferase | ATP + 6-hydroxymethyl dihydropterin ⇌ AMP + H+ + 2-Amino-4-hydroxy-6-hydroxymethyl-7-8-dihydropteridinediphosphate | cytosol | 2.7.6.3 | JT25_RS09375 and JT25_RS12970 | -